Cardiolipin Biosynthesis CL(13:0/i-15:0/a-17:0/24:0) (SMP0197871)

Organism: Homo sapiens
Category: Metabolite Pathway / Metabolic

Summary:
Cardiolipin (CL) is an important component of the inner mitochondrial membrane where it constitutes about 20% of the total lipid composition. It is essential for the optimal function of numerous enzymes that are involved in mitochondrial energy metabolism (Wikipedia). Cardiolipin biosynthesis occurs mainly in the mitochondria, but there also exists an alternative synthesis route for CDP-diacylglycerol that takes place in the endoplasmic reticulum. This second route may supplement this pathway. All membrane-localized enzymes are coloured dark green in the image. First, dihydroxyacetone phosphate (or glycerone phosphate) from glycolysis is used by the cytosolic enzyme glycerol-3-phosphate dehydrogenase [NAD(+)] to synthesize sn-glycerol 3-phosphate. Second, the mitochondrial outer membrane enzyme glycerol-3-phosphate acyltransferase esterifies an acyl-group to the sn-1 position of sn-glycerol 3-phosphate to form 1-acyl-sn-glycerol 3-phosphate (lysophosphatidic acid or LPA). Third, the enzyme 1-acyl-sn-glycerol-3-phosphate acyltransferase converts LPA into phosphatidic acid (PA or 1,2-diacyl-sn-glycerol 3-phosphate) by esterifying an acyl-group to the sn-2 position of the glycerol backbone. PA is then transferred to the inner mitochondrial membrane to continue cardiolipin synthesis. Fourth, magnesium-dependent phosphatidate cytidylyltransferase catalyzes the conversion of PA into CDP-diacylglycerol. Fifth, CDP-diacylglycerol--glycerol-3-phosphate 3-phosphatidyltransferase synthesizes phosphatidylglycerophosphate (PGP). Sixth, phosphatidylglycerophosphatase and protein-tyrosine phosphatase dephosphorylates PGP to form phosphatidylglycerol (PG). Last, cardiolipin synthase catalyzes the synthesis of cardiolipin by transferring a phosphatidyl group from a second CDP-diacylglycerol to PG. It requires a divalent metal cation cofactor.

References:
PMID 16678169, PMID 21173190, PMID 22409430, PMID 18238778, PMID 24549054, PMID 7772607, PMID 14702039, PMID 17974005